Pyruvate metabolism in Acetobacter pasteurianus IFO 3283-32
Subsystem of Path2Models BMID000000141769, a genome-scale metabolic model of Acetobacter pasteurianus IFO 3283-32. It holds 33 reactions and 42 genes.
The model assigns no subsystems; reactions are grouped by the KEGG pathway of their KEGG reaction, so a group may be only a fragment of its pathway. Arrows are two-way because the pipeline did not curate directions.

1. acetyl-CoA:phosphate acetyltransferase, EC 2.3.1.8
   CoA + acetyl phosphate(2-) <=> acetyl-CoA(4-) + phosphate  (intracellular)
   Genes: APA32_14710

2. acetyl-CoA:enzyme N6-(dihydrolipoyl)lysine S-acetyltransferase, EC 2.3.1.12
   dihydrolipoylprotein + acetyl-CoA(4-) <=> CoA + [Dihydrolipoyllysine-residue acetyltransferase] S-acetyldihydrolipoyllysine  (intracellular)
   Genes: APA32_05960 or APA32_12160 or APA32_05940 or APA32_05950 or APA32_07680 or APA32_12150 or APA32_12170 or APA32_12180

3. R03270, EC 1.2.4.1
   H(+) + [Dihydrolipoyllysine-residue acetyltransferase] S-acetyldihydrolipoyllysine + Thiamine diphosphate <=> 2-Hydroxyethyl-ThPP + Enzyme N6-(lipoyl)lysine  (intracellular)
   Genes: APA32_05940 or APA32_05950 or APA32_12170 or APA32_12180 or APA32_05960 or APA32_07680 or APA32_12150 or APA32_12160

4. pyruvate:thiamin diphosphate acetaldehydetransferase (decarboxylating), EC 1.2.4.1, 2.2.1.6, 4.1.1.1
   H(+) + H(+) + pyruvate + Thiamine diphosphate <=> CO(2) + 2-Hydroxyethyl-ThPP  (intracellular)
   Genes: APA32_05940 or APA32_05950 or APA32_12170 or APA32_12180 or APA32_03810 or APA32_19260 or APA32_19270 or APA32_05960 or APA32_07680 or APA32_12150 or APA32_12160

5. phosphate:oxaloacetate carboxy-lyase (adding phosphate;phosphoenolpyruvate-forming), EC 4.1.1.31
   H(+) + oxaloacetate + phosphate <=> CO(2) + H2O + phosphoenolpyruvate  (intracellular)
   Genes: APA32_16650

6. (S)-Malate:NADP+ oxidoreductase(oxaloacetate-decarboxylating), EC 1.1.1.38, 1.1.1.39, 1.1.1.40, 4.1.1.3
   CO(2) + pyruvate + NADPH <=> NADP(+) + (S)-malate  (intracellular)
   Genes: APA32_01110

7. (S)-malate hydro-lyase (fumarate-forming), EC 4.2.1.2
   H2O + fumarate(2-) <=> (S)-malate  (intracellular)
   Genes: APA32_14580 or APA32_24940

8. (S)-Malate:(acceptor) oxidoreductase, EC 1.1.5.4, 1.1.99.16
   H(+) + FAD + (S)-malate <=> H(+) + FADH2 + oxaloacetate  (intracellular)
   Genes: APA32_11550

9. ATP:oxaloacetate carboxy-lyase (transphosphorylating;phosphoenolpyruvate-forming), EC 4.1.1.49
   CO(2) + ADP + phosphoenolpyruvate <=> ATP + oxaloacetate  (intracellular)
   Genes: APA32_16650

10. GTP:oxaloacetate carboxy-lyase (adding GTP;phosphoenolpyruvate-forming), EC 4.1.1.32
   H(+) + oxaloacetate + GTP <=> CO(2) + GDP(2-) + phosphoenolpyruvate  (intracellular)
   Genes: APA32_16650

11. pyruvate:ubiquinone oxidoreductase, EC 1.2.5.1
   H2O + pyruvate + Ubiquinone <=> CO(2) + acetate + Ubiquinol  (intracellular)
   Genes: APA32_20860

12. ATP:acetate phosphotransferase, EC 2.7.2.1, 2.7.2.15
   acetyl phosphate(2-) + ADP <=> acetate + ATP  (intracellular)
   Genes: APA32_14700

13. ATP:acetate adenylyltransferase, EC 6.2.1.1
   H(+) + acetate + ATP <=> diphosphate(3-) + acetyl AMP  (intracellular)
   Genes: APA32_03620 or APA32_07080

14. acetyl adenylate:CoA acetyltransferase, EC 6.2.1.1
   H(+) + AMP + acetyl-CoA(4-) <=> CoA + acetyl AMP  (intracellular)
   Genes: APA32_03620 or APA32_07080

15. ATP:pyruvate,phosphate phosphotransferase, EC 2.7.9.1
   pyruvate + ATP + phosphate <=> H(+) + diphosphate(3-) + AMP + phosphoenolpyruvate  (intracellular)
   Genes: APA32_19100

16. ATP:pyruvate 2-O-phosphotransferase, EC 2.7.1.40
   pyruvate + ATP <=> H(+) + ADP + phosphoenolpyruvate  (intracellular)
   Genes: APA32_06160 or APA32_19610

17. NTP:pyruvate O2-phosphotransferase, EC 2.7.1.40
   pyruvate + ribonucleoside triphosphate <=> ribonucleoside diphosphate + phosphoenolpyruvate  (intracellular)
   Genes: APA32_06160

18. ITP:oxaloacetate carboxy-lyase (adding ITP; phosphoenolpyruvate-forming), EC 4.1.1.32, 4.1.1.49
   H(+) + CO(2) + phosphoenolpyruvate + IDP <=> ITP(3-) + oxaloacetate  (intracellular)
   Genes: APA32_16650

19. ATP:pyruvate,water phosphotransferase, EC 2.7.9.2
   H2O + pyruvate + ATP <=> 2 H(+) + AMP + phosphoenolpyruvate + phosphate  (intracellular)
   Genes: APA32_06160

20. diphosphate:acetate phosphotransferase, EC 2.7.2.12
   acetyl phosphate(2-) + phosphate <=> diphosphate(3-) + acetate  (intracellular)
   Genes: APA32_14700

21. Acetate:CoA ligase (ADP-forming), EC 6.2.1.13
   CoA + acetate + ATP <=> acetyl-CoA(4-) + ADP + phosphate  (intracellular)
   Genes: APA32_03620 or APA32_07080

22. acetyl-CoA:3-methyl-2-oxobutanoate C-acetyltransferase (thioester-hydrolysing, carboxymethyl-forming), EC 2.3.3.13, 4.1.3.12
   H2O + acetyl-CoA(4-) + 3-methyl-2-oxobutanoate <=> H(+) + CoA + (2S)-2-isopropylmalate(2-)  (intracellular)
   Genes: APA32_00770

23. Acetyl-CoA:carbon-dioxide ligase (ADP-forming), EC 6.4.1.2
   H(+) + malonyl-CoA(5-) + ADP + phosphate <=> acetyl-CoA(4-) + ATP + bicarbonate  (intracellular)
   Genes: APA32_07900 or APA32_20730 or APA32_25200 or APA32_25210 or APA32_26080

24. Acetyl-CoA:formate C-acetyltransferase, EC 1.97.1.4, 2.3.1.54
   CoA + pyruvate <=> acetyl-CoA(4-) + formate  (intracellular)
   Genes: APA32_05940 or APA32_05950 or APA32_05960 or APA32_07680 or APA32_12150 or APA32_12160 or APA32_12170 or APA32_12180

25. pyruvate:ferredoxin 2-oxidoreductase (CoA-acetylating), EC 1.2.7.-, 1.2.7.1
   H(+) + CO(2) + reduced ferredoxin + acetyl-CoA(4-) <=> CoA + oxidized ferredoxin + pyruvate  (intracellular)
   Genes: APA32_05940 or APA32_05950 or APA32_05960 or APA32_07680 or APA32_12150 or APA32_12160 or APA32_12170 or APA32_12180 or APA32_14730

26. pyruvaldehyde:NAD+ oxidoreductase, EC 1.2.1.22, 1.2.1.23, 1.2.1.8
   H2O + methylglyoxal + NAD(+) <=> 2 H(+) + NADH(2-) + pyruvate  (intracellular)
   Genes: APA32_04640

27. enzyme N6-(dihydrolipoyl)lysine:NAD+ oxidoreductase, EC 1.8.1.4
   H(+) + NADH(2-) + Enzyme N6-(lipoyl)lysine <=> dihydrolipoylprotein + NAD(+)  (intracellular)
   Genes: APA32_07680 or APA32_12150 or APA32_07660 or APA32_07670 or APA32_05940 or APA32_05950 or APA32_05960 or APA32_12160 or APA32_12170 or APA32_12180

28. (R)-Lactate:NAD+ oxidoreductase, EC 1.1.1.28
   H(+) + NADH(2-) + pyruvate <=> (R)-lactate + NAD(+)  (intracellular)
   Genes: APA32_20440

29. (R)-S-Lactoylglutathione hydrolase, EC 3.1.2.6
   H(+) + (R)-lactate + glutathione <=> (R)-S-lactoylglutathionate(1-) + H2O  (intracellular)
   Genes: APA32_07740

30. (R)-S-Lactoylglutathione methylglyoxal-lyase (isomerizing), EC 4.4.1.5
   methylglyoxal + glutathione <=> (R)-S-lactoylglutathionate(1-)  (intracellular)
   Genes: APA32_06620 or APA32_24670

31. (S)-lactaldehyde:NAD+ oxidoreductase, EC 1.2.1.-, 1.2.1.21, 1.2.1.22
   H2O + (S)-lactaldehyde + NAD(+) <=> 2 H(+) + NADH(2-) + (S)-lactate  (intracellular)
   Genes: APA32_04640

32. (S)-malate:NAD+ oxidoreductase (decarboxylating), EC 1.1.1.38, 1.1.1.39, 1.1.1.40, 4.1.1.3
   NAD(+) + (S)-malate <=> NADH(2-) + CO(2) + pyruvate  (intracellular)
   Genes: APA32_01110

33. Succinate:ubiquinone oxidoreductase, EC 1.3.5.1
   succinate(2-) + Ubiquinone <=> Ubiquinol + fumarate(2-)  (intracellular)
   Genes: APA32_00310 or APA32_00320 or APA32_00330 or APA32_00340

Genes: APA32_05940, APA32_05950, APA32_12170, APA32_12180, APA32_03810, APA32_19260, APA32_19270, APA32_05960, APA32_07680, APA32_12150, APA32_12160, APA32_06160, APA32_19610, APA32_07660, APA32_07670, APA32_14580, APA32_24940, APA32_00770, APA32_14710, APA32_14700, APA32_16650, APA32_19100, APA32_04640, APA32_06620, APA32_24670, APA32_20440, APA32_07740, APA32_01110, APA32_11550, APA32_20860, APA32_03620, APA32_07080, APA32_07900, APA32_20730, APA32_25200, APA32_25210, APA32_26080, APA32_14730, APA32_00310, APA32_00320, APA32_00330, APA32_00340